Pathway: Xylene degradation - Rhizobium sp. N1341
KEGG pathway rhn00622
Organism: Rhizobium sp. N1341 (Prokaryotes > Bacteria > Alphaproteobacteria > Rhizobium)
The steps and any description are KEGG's general ones. This genome's genes are matched to them by orthology.
Class: Metabolism > Xenobiotics biodegradation and metabolism

Reactions
4-Methylbenzyl alcohol => p-Tolualdehyde. 4-Methylbenzyl alcohol + NAD+ <=> p-Tolualdehyde + NADH + H+ (R05282, EC 1.1.1.90). Catalysed by aryl-alcohol dehydrogenase: AMJ98_PC00158, AMJ98_PC00165.
2-Methylbenzyl alcohol => 2-Methylbenzaldehyde. 2-Methylbenzyl alcohol + NAD+ <=> 2-Methylbenzaldehyde + NADH + H+ (R05348, EC 1.1.1.90). Catalysed by aryl-alcohol dehydrogenase: AMJ98_PC00158, AMJ98_PC00165.
3-Methylbenzyl alcohol => 3-Methylbenzaldehyde. 3-Methylbenzyl alcohol + NAD+ <=> 3-Methylbenzaldehyde + NADH + H+ (R05347, EC 1.1.1.90). Catalysed by aryl-alcohol dehydrogenase: AMJ98_PC00158, AMJ98_PC00165.
4-Methylcatechol => 2-Hydroxy-5-methyl-cis,cis-muconic semialdehyde. 4-Methylcatechol + Oxygen <=> 2-Hydroxy-5-methyl-cis,cis-muconic semialdehyde (R05295, EC 1.13.11.2). Catalysed by catechol 2,3-dioxygenase: AMJ98_CH01271.
2,3-Dihydroxytoluene => 2-Hydroxy-6-keto-2,4-heptadienoate. 2,3-Dihydroxytoluene + Oxygen <=> 2-Hydroxy-6-keto-2,4-heptadienoate (R04089, EC 1.13.11.2). Catalysed by catechol 2,3-dioxygenase: AMJ98_CH01271.
